Pathway: Styrene degradation - Granulibacter bethesdensis CGDNIH2
KEGG pathway gbh00643
Organism: Granulibacter bethesdensis CGDNIH2 (Prokaryotes > Bacteria > Alphaproteobacteria > Granulibacter)
The steps and any description are KEGG's general ones. This genome's genes are matched to them by orthology.
Only part of this genome's gene assignments is listed here.
Class: Metabolism > Xenobiotics biodegradation and metabolism

[Reactions]
Acrylamide => Acrylic acid. Acrylic acid + Ammonia <=> Acrylamide + H2O (R05551, EC 3.5.1.4). Catalysed by amidase: GbCGDNIH2_1839.
2-Phenylacetamide => Phenylacetic acid. 2-Phenylacetamide + H2O <=> Phenylacetic acid + Ammonia (R02540, EC 3.5.1.4). Catalysed by amidase: GbCGDNIH2_1839.
